AGORA2 Escherichia coli EC302 04: Fructose and mannose metabolism
Organism: Escherichia coli EC302 04
30 reactions and 54 genes.

- D-Allose + ATP <-> ADP + D-Allose 6-phosphate + H+ in the cytosol. ATP:D-allose 6-phosphotransferase, encoded by WP_000291311.1.
- 2-(alpha-D-Mannosyl)-3-phosphoglycerate + H2O <-> H+ + 2(alpha-D-Mannosyl)-D-glycerate + phosphate in the cytosol. alpha-D-mannosyl-3-phosphoglycerate phosphohydrolase, encoded by WP_000213425.1.
- beta-D-Fructose 2-phosphate + H2O <-> D-Fructose + H+ + phosphate in the cytosol. D-Fructose 2-phosphate phosphatase, encoded by WP_001469461.1.
- ATP + D-Fructose -> ADP + D-Fructose 6-phosphate + H+ in the cytosol. Hexokinase (D-Fructose:ATP) (EC 2.7.1.1, 2.7.1.4), no gene assigned.
- ADP + D-Fructose 6-phosphate <-> AMP + D-Fructose 1,6-bisphosphate + H+ in the cytosol. ADP:D-fructose-6-phosphate 1-phosphotransferase, encoded by C381_RS02685 or WP_000196715.1 or WP_001361088.1.
- D-Mannitol 1-phosphate + NAD+ <-> D-Fructose 6-phosphate + H+ + NADH in the cytosol. mannitol-1-phosphate 5-dehydrogenase (EC 1.1.1.17), encoded by (C381_RS23435 or WP_071556303.1 or WP_000645425.1 or WP_071528398.1) or (C381_RS23435 or WP_071556303.1 or WP_000645425.1 or WP_071528398.1).
- D-Mannose 6-phosphate <-> D-Fructose 6-phosphate in the cytosol. Mannose-6-Phosphate Isomerase (EC 5.3.1.8), encoded by C381_RS08650 or C381_RS01685 or WP_001170681.1.
- NAD+ + D-Sorbitol 6-phosphate <-> D-Fructose 6-phosphate + H+ + NADH in the cytosol. sorbitol-6-phosphate dehydrogenase (EC 1.1.1.140), encoded by (C381_RS01365 or WP_001195406.1 or C381_RS13420) or (C381_RS13420 or WP_001195406.1 or C381_RS01365).
- ATP + D-Fructose -> ADP + D-Fructose 1-phosphate + H+ in the cytosol. Ketohexokinase (EC 2.7.1.3), encoded by C381_RS22970.
- D-Fructose 1-phosphate <-> Dihydroxyacetone phosphate + D-Glyceraldehyde in the cytosol. D-Fructose 1-Phosphate D-Glyceraldehyde-3-Phosphate-Lyase (EC 4.1.2.13), encoded by C381_RS14610 or WP_000440775.1.
- L-Fuculose 1-phosphate <-> Dihydroxyacetone phosphate + (S)-lactaldehyde in the cytosol. L-fuculose 1-phosphate aldolase (EC 4.1.2.17), encoded by C381_RS13900 or C381_RS12640.
- L-Rhamnulose 1-phosphate <-> Dihydroxyacetone phosphate + (S)-lactaldehyde in the cytosol. Rhamnulose-1-phosphate aldolase (EC 4.1.2.19), encoded by WP_001179776.1 or C381_RS10170.
- ATP + D-Glyceraldehyde -> ADP + Glyceraldehyde 3-phosphate + H+ in the cytosol. Triokinase (EC 2.7.1.28), encoded by C381_RS07415 or WP_001469126.1.
- D-glucose <-> D-Fructose in the cytosol. xylose isomerase (EC 5.3.1.5), encoded by (WP_001149573.1 or C381_RS16045) or (C381_RS01340 or WP_000789988.1).
- ATP + Erythritol <-> ADP + D-Erythritol 4-phosphate in the cytosol. ATP:erythritol 4-phosphotransferase, encoded by C381_RS10295 or WP_000136788.1.
- beta-D-fructofuranose 2,6-bisphosphate(4-) + H2O -> D-Fructose 6-phosphate + phosphate in the cytosol. Fructose-2, 6-Bisphosphate 2-Phosphatase (EC 3.1.3.46), encoded by C381_RS19555.
- L-fucose <-> L-fuculose in the cytosol. L-fucose isomerase (EC 5.3.1.25), encoded by C381_RS13910 or WP_000724153.1.
- ATP + L-fuculose -> ADP + L-Fuculose 1-phosphate + H+ in the cytosol. L-fuculokinase (EC 2.7.1.51), encoded by C381_RS13915 or WP_000808358.1.
- ATP + L-fucose -> ADP + L-Fucose 1-phosphate + H+ in the cytosol. Fucokinase (EC 2.7.1.52), encoded by WP_000091263.1 or C381_RS02275.
- ATP + D-Mannose -> ADP + H+ + D-Mannose 6-phosphate in the cytosol. Hexokinase (D-Mannose:ATP) (EC 2.7.1.1, 2.7.1.7), no gene assigned.
- D-Mannose 1-phosphate <-> D-Mannose 6-phosphate in the cytosol. Phosphomannomutase (EC 5.4.2.8), encoded by C381_RS01680.
- GDP + H+ + D-Mannose 1-phosphate -> GDP-alpha-D-mannose(2-) + phosphate in the cytosol. Mannose-1-Phosphate Guanylyltransferase (GDP) (EC 2.7.7.22), encoded by C381_RS01685 or C381_RS01685.
- GDP-alpha-D-mannose(2-) -> GDP-4-dehydro-6-deoxy-alpha-D-mannose(2-) + H2O in the cytosol. GDP-D-Mannose Dehydratase (EC 4.2.1.47), encoded by WP_000048190.1 or C381_RS01705.
- GDP-4-dehydro-6-deoxy-alpha-D-mannose(2-) + H+ + NADPH -> GDP-L-fucose(2-) + NADP+ in the cytosol. GDP-L-Fucose Synthase (EC 1.1.1.271), encoded by C381_RS01700.
- H2O + mannotriose (beta-1,4) <-> D-Galactose + Melibiose in the cytosol. Alpha-galactosidase (EC 3.2.1.22), encoded by C381_RS00875.
- H2O + D-Mannitol 1-phosphate -> D-Mannitol + phosphate in the cytosol. mannitol 1 phosphatase, encoded by C381_RS21570.
- L-Rhamnose <-> L-Rhamnulose in the cytosol. L-rhamnose isomerase (EC 5.3.1.14), encoded by (WP_001315116.1 or C381_RS10175) or (C381_RS10175 or WP_001315116.1).
- ATP + L-Rhamnulose -> ADP + H+ + L-Rhamnulose 1-phosphate in the cytosol. rhamnulokinase (EC 2.7.1.5), encoded by C381_RS10180 or WP_000144069.1.
- H2O + NAD+ + Salicylaldehyde <-> 2 H+ + NADH + Salicylic acid, o-Hydroxybenzoic acid in the cytosol. salicylaldehyde:NAD+ oxidoreductase, encoded by WP_000799962.1 or WP_001289165.1 or C381_RS17345.
- NADPH + L-Sorbose 1-phosphate <-> NADP+ + D-Sorbitol 6-phosphate in the cytosol. L-sorbose 1-phosphate reductase (EC 1.1.1.-), encoded by WP_000853224.1 or WP_000858551.1 or C381_RS01390.

Genes: WP_000291311.1, C381_RS02685, WP_000196715.1, WP_001361088.1, WP_000213425.1, WP_001469461.1, C381_RS10295, WP_000136788.1, C381_RS14610, WP_000440775.1, C381_RS19555, C381_RS13910, WP_000724153.1, C381_RS13915, WP_000808358.1, C381_RS13900, C381_RS12640, WP_000091263.1, C381_RS02275, C381_RS01700, WP_000048190.1, C381_RS01705, C381_RS22970, C381_RS23435, WP_071556303.1, WP_000645425.1, WP_071528398.1, C381_RS01685, C381_RS08650, WP_001170681.1, C381_RS00875, C381_RS21570, C381_RS01680, WP_001315116.1, C381_RS10175, C381_RS10180, WP_000144069.1, WP_001179776.1, C381_RS10170, C381_RS01365, WP_001195406.1, C381_RS13420, WP_000799962.1, WP_001289165.1, C381_RS17345, WP_000853224.1, WP_000858551.1, C381_RS01390, C381_RS07415, WP_001469126.1, WP_001149573.1, C381_RS16045, C381_RS01340, WP_000789988.1